AGORA2 Staphylococcus aureus subsp aureus 21201, a genome-scale metabolic model of Staphylococcus aureus subsp aureus 21201: subsystems with one or two reactions

Polycyclic aromatic hydrocarbon degradation
1. Salicylate hydroxylase (EC 1.14.13.1) (1H2NPTH)
   1-Hydroxy-2-naphthoate + 2 proton + Nicotinamide adenine dinucleotide - reduced + O2 => 1,2-Naphthalenediol + Carbon dioxide + Water + Nicotinamide adenine dinucleotide  (cytosol)
   Genes: SA21201_RS05210
2. salicylate,NADH:oxygen oxidoreductase (1-hydroxylating, decarboxylating) (SALCACD), EC 1.14.13.1
   proton + Nicotinamide adenine dinucleotide - reduced + O2 + Salicylic acid, o-Hydroxybenzoic acid => Catechol + Carbon dioxide + Water + Nicotinamide adenine dinucleotide  (cytosol)
   Genes: SA21201_RS05210

Aminobenzoate degradation
1. 4-Nitrophenyl phosphate phosphohydrolase (4NTPPH2), EC 3.1.3.1, 3.1.3.2, 3.1.3.41
   4-nitrophenyl phosphate(2-) + Water => proton + hydrogenphosphate + 4-Hydroxynitrobenzene, p-Nitrophenol  (cytosol)
   Genes: SA21201_RS07935
2. Acylamide aminohydrolase (BZAMAH), EC 3.5.1.4
   Benzamide + Water => benzoate + Ammonium  (cytosol)
   Genes: SA21201_RS15610

Methane metabolism
1. D-arabino-3-Hexulose 6-phosphate formaldehyde-lyase (AB6P3HXLL), EC 4.1.2.43
   formaldehyde + D-ribulose 5-phosphate(2-) <=> D-arabino-6-Phospho-hex-3-ulose  (cytosol)
   Genes: SA21201_RS17135
2. 6-phospho-3-hexuloisomerase (6P3HXI), EC 5.3.1.27
   D-arabino-6-Phospho-hex-3-ulose <=> D-Fructose 6-phosphate  (cytosol)
   Genes: SA21201_RS17130

Oxidative phosphorylation
1. Cytochrome Cbb3 oxidase (Ubiquinol) (CCOuq), EC 1.10.3.10
   4 proton [cytosol] + 0.5 O2 [cytosol] + Ubiquinol-8 [cytosol] => Water [cytosol] + 4 proton [extracellular space] + Ubiquinone-8 [cytosol]
   Genes: 904731.3.918_12.peg or 904731.3.919_11.peg or 904731.3.920_9.peg or 904731.3.921_10.peg
2. Inorganic Diphosphatase (PPA), EC 3.6.1.1
   Water + Diphosphate => proton + 2 hydrogenphosphate  (cytosol)
   Genes: SA21201_RS06550

tRNA Charging
1. glutamyl-tRNA reductase (GLUTRR), EC 1.2.1.70
   L-Glutamyl-tRNA(Glu) + proton + Nicotinamide adenine dinucleotide phosphate - reduced => L-Glutamate 1-semialdehyde + Nicotinamide adenine dinucleotide phosphate + tRNA (Glu)  (cytosol)
   Genes: SA21201_RS14895
2. Glutamyl-tRNA synthetase (GLUTRS), EC 6.1.1.17
   ATP + L-glutamate + tRNA (Glu) => AMP + L-Glutamyl-tRNA(Glu) + Diphosphate  (cytosol)
   Genes: SA21201_RS10920

Miscellaneous
1. Carboxylic Acid Dissociation (H2CO3D), EC 4.2.1.1
   Carbon dioxide + Water <=> proton + Bicarbonate  (cytosol)

Selenoamino acid metabolism
1. Cystathionine Gamma-Lyase (HMR_7137), EC 4.4.1.1
   Water + selenomethionine <=> 2-Oxobutanoate + Methaneselenol + Ammonium  (cytosol)
   Genes: 904731.3.1552.peg

Biosynthesis of siderophore group nonribosomal peptides
1. isochorismatase (ICHORT), EC 3.3.2.1
   Water + Isochorismate => 2,3-Dihydro-2,3-dihydroxybenzoate + Pyruvate  (cytosol)
   Genes: SA21201_RS13910

Nitrogen metabolism
1. nitric oxide dioxygenase (NODOx), EC 1.14.12.17
   Nicotinamide adenine dinucleotide - reduced + 2 Nitric oxide + 2 O2 => proton + Nicotinamide adenine dinucleotide + 2 Nitrate  (cytosol)
   Genes: 904731.3.1747_88.peg
2. nitric oxide dioxygenase (NODOy), EC 1.14.12.17
   Nicotinamide adenine dinucleotide phosphate - reduced + 2 Nitric oxide + 2 O2 => proton + Nicotinamide adenine dinucleotide phosphate + 2 Nitrate  (cytosol)
   Genes: 904731.3.1747_88.peg

Lipoate metabolism
1. RE1944 (RE1944C), EC 2.3.1.65
   ATP + Lipoate <=> lipoyl-AMP(1-) + Diphosphate  (cytosol)
   Genes: SA21201_RS08500 or SA21201_RS12175

Sulfur metabolism
1. sulfite reductase (NADPH2) (SULRi), EC 1.8.1.2
   5 proton + 3 Nicotinamide adenine dinucleotide phosphate - reduced + Sulfite => 3 Water + Hydrogen sulfide + 3 Nicotinamide adenine dinucleotide phosphate  (cytosol)
   Genes: 904731.3.839_15.peg
2. Thioredoxin reductase (EC 1.8.1.9) (TRDRr)
   proton + Nicotinamide adenine dinucleotide phosphate - reduced + Oxidized thioredoxin <=> Nicotinamide adenine dinucleotide phosphate + Reduced thioredoxin  (cytosol)
   Genes: SA21201_RS04385 or SA21201_RS08185 or SA21201_RS05555

Others
1. Peptide-methionine thioredoxin-disulfide S-oxidoreductase (TRDOXOX)
   Water + Peptide-L-methionine + Oxidized thioredoxin <=> Peptide-L-methionine (R)-S-oxide + Reduced thioredoxin  (cytosol)
   Genes: SA21201_RS06745